Pathway: Metabolic pathways - Bifidobacterium breve DSM 20213 = JCM 1192 (part 1 of 4)
KEGG pathway bbrd01100
Organism: Bifidobacterium breve DSM 20213 = JCM 1192 (Prokaryotes > Bacteria > Actinomycetota > Bifidobacterium)
Genes are placed on KEGG's reference pathway by orthology. The organism may not use every step.
Class: Pathway map

Fatty acid biosynthesis, elongation (module M00083, complete in this genome)
1. Acetyl-[acyl-carrier protein] + Malonyl-[acyl-carrier protein] <=> Acetoacetyl-[acp]. Acetyl-[acyl-carrier protein] + Malonyl-[acyl-carrier protein] <=> Acetoacetyl-[acp] + CO2 + Acyl-carrier protein (R04355, EC 2.3.1.-). Catalysed by fatty acid synthase, bacteria type: BBBR_1720.
2. Acetoacetyl-[acp] <=> (3R)-3-Hydroxybutanoyl-[acyl-carrier protein]. (3R)-3-Hydroxybutanoyl-[acyl-carrier protein] + NADP+ <=> Acetoacetyl-[acp] + NADPH + H+ (R04533, EC 1.1.1.100, 2.3.1.-). Catalysed by 3-oxoacyl-[acyl-carrier protein] reductase: BBBR_0114; fatty acid synthase, bacteria type: BBBR_1720.
3. (3R)-3-Hydroxybutanoyl-[acyl-carrier protein] <=> But-2-enoyl-[acyl-carrier protein]. (3R)-3-Hydroxybutanoyl-[acyl-carrier protein] <=> But-2-enoyl-[acyl-carrier protein] + H2O (R04428, EC 2.3.1.-). Catalysed by fatty acid synthase, bacteria type: BBBR_1720.
4. But-2-enoyl-[acyl-carrier protein] <=> Butyryl-[acp]. Butyryl-[acp] + NAD+ <=> But-2-enoyl-[acyl-carrier protein] + NADH + H+ (R04429, EC 2.3.1.-). Catalysed by fatty acid synthase, bacteria type: BBBR_1720.
5. Butyryl-[acp] + Malonyl-[acyl-carrier protein] <=> 3-Oxohexanoyl-[acp]. Butyryl-[acp] + Malonyl-[acyl-carrier protein] <=> 3-Oxohexanoyl-[acp] + CO2 + Acyl-carrier protein (R04952, EC 2.3.1.-). Catalysed by fatty acid synthase, bacteria type: BBBR_1720.
6. 3-Oxohexanoyl-[acp] <=> (3R)-3-Hydroxyhexanoyl-[acyl-carrier protein]. (3R)-3-Hydroxyhexanoyl-[acyl-carrier protein] + NADP+ <=> 3-Oxohexanoyl-[acp] + NADPH + H+ (R04953, EC 1.1.1.100, 2.3.1.-). Catalysed by 3-oxoacyl-[acyl-carrier protein] reductase: BBBR_0114; fatty acid synthase, bacteria type: BBBR_1720.
7. (3R)-3-Hydroxyhexanoyl-[acyl-carrier protein] <=> trans-Hex-2-enoyl-[acp]. (3R)-3-Hydroxyhexanoyl-[acyl-carrier protein] <=> trans-Hex-2-enoyl-[acp] + H2O (R04954, EC 2.3.1.-). Catalysed by fatty acid synthase, bacteria type: BBBR_1720.
8. trans-Hex-2-enoyl-[acp] <=> Hexanoyl-[acp]. Hexanoyl-[acp] + NAD+ <=> trans-Hex-2-enoyl-[acp] + NADH + H+ (R04955, EC 2.3.1.-). Catalysed by fatty acid synthase, bacteria type: BBBR_1720.
9. Hexanoyl-[acp] + Malonyl-[acyl-carrier protein] <=> 3-Oxooctanoyl-[acp]. Hexanoyl-[acp] + Malonyl-[acyl-carrier protein] <=> 3-Oxooctanoyl-[acp] + CO2 + Acyl-carrier protein (R04957, EC 2.3.1.-). Catalysed by fatty acid synthase, bacteria type: BBBR_1720.
10. 3-Oxooctanoyl-[acp] <=> (3R)-3-Hydroxyoctanoyl-[acyl-carrier protein]. (3R)-3-Hydroxyoctanoyl-[acyl-carrier protein] + NADP+ <=> 3-Oxooctanoyl-[acp] + NADPH + H+ (R04536, EC 1.1.1.100, 2.3.1.-). Catalysed by 3-oxoacyl-[acyl-carrier protein] reductase: BBBR_0114; fatty acid synthase, bacteria type: BBBR_1720.
11. (3R)-3-Hydroxyoctanoyl-[acyl-carrier protein] <=> trans-Oct-2-enoyl-[acp]. (3R)-3-Hydroxyoctanoyl-[acyl-carrier protein] <=> trans-Oct-2-enoyl-[acp] + H2O (R04537, EC 2.3.1.-). Catalysed by fatty acid synthase, bacteria type: BBBR_1720.
12. trans-Oct-2-enoyl-[acp] <=> Octanoyl-[acp]. Octanoyl-[acp] + NAD+ <=> trans-Oct-2-enoyl-[acp] + NADH + H+ (R04958, EC 2.3.1.-). Catalysed by fatty acid synthase, bacteria type: BBBR_1720.
13. Octanoyl-[acp] + Malonyl-[acyl-carrier protein] <=> 3-Oxodecanoyl-[acp]. Octanoyl-[acp] + Malonyl-[acyl-carrier protein] <=> 3-Oxodecanoyl-[acp] + CO2 + Acyl-carrier protein (R04960, EC 2.3.1.-). Catalysed by fatty acid synthase, bacteria type: BBBR_1720.
14. 3-Oxodecanoyl-[acp] <=> (3R)-3-Hydroxydecanoyl-[acyl-carrier protein]. (3R)-3-Hydroxydecanoyl-[acyl-carrier protein] + NADP+ <=> 3-Oxodecanoyl-[acp] + NADPH (R04534, EC 1.1.1.100, 2.3.1.-). Catalysed by 3-oxoacyl-[acyl-carrier protein] reductase: BBBR_0114; fatty acid synthase, bacteria type: BBBR_1720.
15. (3R)-3-Hydroxydecanoyl-[acyl-carrier protein] <=> trans-Dec-2-enoyl-[acp]. (3R)-3-Hydroxydecanoyl-[acyl-carrier protein] <=> trans-Dec-2-enoyl-[acp] + H2O (R04535, EC 2.3.1.-). Catalysed by fatty acid synthase, bacteria type: BBBR_1720.
16. trans-Dec-2-enoyl-[acp] <=> Decanoyl-[acp]. Decanoyl-[acp] + NAD+ <=> trans-Dec-2-enoyl-[acp] + NADH + H+ (R04961, EC 2.3.1.-). Catalysed by fatty acid synthase, bacteria type: BBBR_1720.
17. Decanoyl-[acp] + Malonyl-[acyl-carrier protein] <=> 3-Oxododecanoyl-[acp]. Decanoyl-[acp] + Malonyl-[acyl-carrier protein] <=> 3-Oxododecanoyl-[acp] + CO2 + Acyl-carrier protein (R04963, EC 2.3.1.-). Catalysed by fatty acid synthase, bacteria type: BBBR_1720.
18. 3-Oxododecanoyl-[acp] <=> (3R)-3-Hydroxydodecanoyl-[acyl-carrier protein]. (3R)-3-Hydroxydodecanoyl-[acyl-carrier protein] + NADP+ <=> 3-Oxododecanoyl-[acp] + NADPH + H+ (R04964, EC 1.1.1.100, 2.3.1.-). Catalysed by 3-oxoacyl-[acyl-carrier protein] reductase: BBBR_0114; fatty acid synthase, bacteria type: BBBR_1720.
19. (3R)-3-Hydroxydodecanoyl-[acyl-carrier protein] <=> trans-Dodec-2-enoyl-[acp]. (3R)-3-Hydroxydodecanoyl-[acyl-carrier protein] <=> trans-Dodec-2-enoyl-[acp] + H2O (R04965, EC 2.3.1.-). Catalysed by fatty acid synthase, bacteria type: BBBR_1720.
20. trans-Dodec-2-enoyl-[acp] <=> Dodecanoyl-[acyl-carrier protein]. Dodecanoyl-[acyl-carrier protein] + NAD+ <=> trans-Dodec-2-enoyl-[acp] + NADH + H+ (R04724, EC 2.3.1.-). Catalysed by fatty acid synthase, bacteria type: BBBR_1720.
21. Dodecanoyl-[acyl-carrier protein] + Malonyl-[acyl-carrier protein] <=> 3-Oxotetradecanoyl-[acp]. Dodecanoyl-[acyl-carrier protein] + Malonyl-[acyl-carrier protein] <=> 3-Oxotetradecanoyl-[acp] + CO2 + Acyl-carrier protein (R04726, EC 2.3.1.-). Catalysed by fatty acid synthase, bacteria type: BBBR_1720.
22. 3-Oxotetradecanoyl-[acp] <=> (3R)-3-Hydroxytetradecanoyl-[acyl-carrier protein]. (3R)-3-Hydroxytetradecanoyl-[acyl-carrier protein] + NADP+ <=> 3-Oxotetradecanoyl-[acp] + NADPH + H+ (R04566, EC 1.1.1.100, 2.3.1.-). Catalysed by 3-oxoacyl-[acyl-carrier protein] reductase: BBBR_0114; fatty acid synthase, bacteria type: BBBR_1720.
23. (3R)-3-Hydroxytetradecanoyl-[acyl-carrier protein] <=> trans-Tetradec-2-enoyl-[acp]. (3R)-3-Hydroxytetradecanoyl-[acyl-carrier protein] <=> trans-Tetradec-2-enoyl-[acp] + H2O (R04568, EC 2.3.1.-). Catalysed by fatty acid synthase, bacteria type: BBBR_1720.
24. trans-Tetradec-2-enoyl-[acp] <=> Tetradecanoyl-[acp]. Tetradecanoyl-[acp] + NAD+ <=> trans-Tetradec-2-enoyl-[acp] + NADH + H+ (R04966, EC 2.3.1.-). Catalysed by fatty acid synthase, bacteria type: BBBR_1720.
25. Tetradecanoyl-[acp] + Malonyl-[acyl-carrier protein] <=> 3-Oxohexadecanoyl-[acp]. Tetradecanoyl-[acp] + Malonyl-[acyl-carrier protein] <=> 3-Oxohexadecanoyl-[acp] + CO2 + Acyl-carrier protein (R04968, EC 2.3.1.-). Catalysed by fatty acid synthase, bacteria type: BBBR_1720.
26. 3-Oxohexadecanoyl-[acp] <=> (3R)-3-Hydroxypalmitoyl-[acyl-carrier protein]. (3R)-3-Hydroxypalmitoyl-[acyl-carrier protein] + NADP+ <=> 3-Oxohexadecanoyl-[acp] + NADPH + H+ (R04543, EC 1.1.1.100, 2.3.1.-). Catalysed by 3-oxoacyl-[acyl-carrier protein] reductase: BBBR_0114; fatty acid synthase, bacteria type: BBBR_1720.
27. (3R)-3-Hydroxypalmitoyl-[acyl-carrier protein] <=> trans-Hexadec-2-enoyl-[acp]. (3R)-3-Hydroxypalmitoyl-[acyl-carrier protein] <=> trans-Hexadec-2-enoyl-[acp] + H2O (R04544, EC 2.3.1.-). Catalysed by fatty acid synthase, bacteria type: BBBR_1720.
28. trans-Hexadec-2-enoyl-[acp] <=> Hexadecanoyl-[acp]. Hexadecanoyl-[acp] + NAD+ <=> trans-Hexadec-2-enoyl-[acp] + NADH + H+ (R04969, EC 2.3.1.-). Catalysed by fatty acid synthase, bacteria type: BBBR_1720.

Pentose phosphate pathway (Pentose phosphate cycle) (module M00004, complete in this genome)
1. beta-D-Glucose 6-phosphate <=> D-Glucono-1,5-lactone 6-phosphate. beta-D-Glucose 6-phosphate + NADP+ <=> D-Glucono-1,5-lactone 6-phosphate + NADPH + H+ (R02736, EC 1.1.1.363, 1.1.1.49). Catalysed by glucose-6-phosphate 1-dehydrogenase: BBBR_0188. Alternatively: beta-D-Glucose 6-phosphate + NAD+ <=> D-Glucono-1,5-lactone 6-phosphate + NADH + H+ (R10907, EC 1.1.1.363). Catalysed by glucose-6-phosphate 1-dehydrogenase: BBBR_0188.
2. D-Glucono-1,5-lactone 6-phosphate <=> 6-Phospho-D-gluconate. D-Glucono-1,5-lactone 6-phosphate + H2O <=> 6-Phospho-D-gluconate (R02035, EC 3.1.1.31). Catalysed by 6-phosphogluconolactonase: BBBR_0186; 6-phosphogluconolactonase: BBBR_0170.
3. 6-Phospho-D-gluconate <=> D-Ribulose 5-phosphate. 6-Phospho-D-gluconate + NADP+ <=> D-Ribulose 5-phosphate + CO2 + NADPH + H+ (R01528, EC 1.1.1.44). Catalysed by 6-phosphogluconate dehydrogenase: BBBR_0185. Alternatively: 6-Phospho-D-gluconate + NAD+ <=> D-Ribulose 5-phosphate + CO2 + NADH + H+ (R10221, EC 1.1.1.343). Catalysed by 6-phosphogluconate dehydrogenase: BBBR_0185.
4. D-Ribulose 5-phosphate <=> D-Xylulose 5-phosphate (R01529, EC 5.1.3.1). Catalysed by ribulose-phosphate 3-epimerase: BBBR_0991.
5. From the product of step 3: D-Ribulose 5-phosphate <=> D-Ribose 5-phosphate. D-Ribose 5-phosphate <=> D-Ribulose 5-phosphate (R01056, EC 5.3.1.6). Catalysed by ribose 5-phosphate isomerase A: BBBR_1599.
6. D-Ribose 5-phosphate + D-Xylulose 5-phosphate <=> Sedoheptulose 7-phosphate + D-Glyceraldehyde 3-phosphate. Sedoheptulose 7-phosphate + D-Glyceraldehyde 3-phosphate <=> D-Ribose 5-phosphate + D-Xylulose 5-phosphate (R01641, EC 2.2.1.1). Catalysed by transketolase: BBBR_0953.
7. Sedoheptulose 7-phosphate + D-Glyceraldehyde 3-phosphate <=> D-Erythrose 4-phosphate + D-Fructose 6-phosphate (R08575, EC 2.2.1.2). Catalysed by transaldolase: BBBR_0952.
8. D-Erythrose 4-phosphate + D-Xylulose 5-phosphate <=> D-Fructose 6-phosphate + D-Glyceraldehyde 3-phosphate. D-Fructose 6-phosphate + D-Glyceraldehyde 3-phosphate <=> D-Erythrose 4-phosphate + D-Xylulose 5-phosphate (R01067, EC 2.2.1.1). Catalysed by transketolase: BBBR_0953.
9. D-Fructose 6-phosphate <=> alpha-D-Glucose 6-phosphate. alpha-D-Glucose 6-phosphate <=> D-Fructose 6-phosphate (R13199, EC 5.3.1.9). Catalysed by glucose-6-phosphate isomerase: BBBR_0345.
10. alpha-D-Glucose 6-phosphate <=> beta-D-Glucose 6-phosphate (R02739, EC 5.1.3.15, 5.3.1.9). Catalysed by glucose-6-phosphate 1-epimerase: BBBR_0811, BBBR_1882; glucose-6-phosphate isomerase: BBBR_0345.

Valine/isoleucine biosynthesis, pyruvate => valine / 2-oxobutanoate => isoleucine (module M00019, complete in this genome)
1. Pyruvate <=> (S)-2-Acetolactate. (S)-2-Acetolactate + CO2 <=> 2 Pyruvate (R00226, EC 2.2.1.6). Catalysed by acetolactate synthase I/II/III large subunit: BBBR_0331; acetolactate synthase I/III small subunit: BBBR_0330.
2. (S)-2-Acetolactate <=> 3-Hydroxy-3-methyl-2-oxobutanoic acid (R05071, EC 1.1.1.86). Catalysed by ketol-acid reductoisomerase: BBBR_0092, BBBR_0094.
3. 3-Hydroxy-3-methyl-2-oxobutanoic acid => (R)-2,3-Dihydroxy-3-methylbutanoate. (R)-2,3-Dihydroxy-3-methylbutanoate + NADP+ <=> 3-Hydroxy-3-methyl-2-oxobutanoic acid + NADPH + H+ (R04440, EC 1.1.1.86). Catalysed by ketol-acid reductoisomerase: BBBR_0092, BBBR_0094.
  Alternative to steps 2-3: (S)-2-Acetolactate => (R)-2,3-Dihydroxy-3-methylbutanoate. (R)-2,3-Dihydroxy-3-methylbutanoate + NADP+ <=> (S)-2-Acetolactate + NADPH + H+ (R04439, EC 1.1.1.86). Catalysed by ketol-acid reductoisomerase: BBBR_0092, BBBR_0094.
4. (R)-2,3-Dihydroxy-3-methylbutanoate <=> 3-Methyl-2-oxobutanoic acid. (R)-2,3-Dihydroxy-3-methylbutanoate <=> 3-Methyl-2-oxobutanoic acid + H2O (R04441, EC 4.2.1.9). Catalysed by dihydroxy-acid dehydratase: BBBR_1453.
5. 3-Methyl-2-oxobutanoic acid <=> L-Valine. L-Valine + 2-Oxoglutarate <=> 3-Methyl-2-oxobutanoic acid + L-Glutamate (R01214, EC 2.6.1.42). Catalysed by branched-chain amino acid aminotransferase: BBBR_0888.
6. New starting compound: 2-Oxobutanoate <=> (S)-2-Aceto-2-hydroxybutanoate. Pyruvate + 2-Oxobutanoate <=> (S)-2-Aceto-2-hydroxybutanoate + CO2 (R08648, EC 2.2.1.6). Catalysed by acetolactate synthase I/II/III large subunit: BBBR_0331; acetolactate synthase I/III small subunit: BBBR_0330.
7. (S)-2-Aceto-2-hydroxybutanoate <=> (R)-3-Hydroxy-3-methyl-2-oxopentanoate (R05069, EC 1.1.1.86). Catalysed by ketol-acid reductoisomerase: BBBR_0092, BBBR_0094.
8. (R)-3-Hydroxy-3-methyl-2-oxopentanoate => (R)-2,3-Dihydroxy-3-methylpentanoate. (R)-2,3-Dihydroxy-3-methylpentanoate + NADP+ <=> (R)-3-Hydroxy-3-methyl-2-oxopentanoate + NADPH + H+ (R05068, EC 1.1.1.86). Catalysed by ketol-acid reductoisomerase: BBBR_0092, BBBR_0094.
9. (R)-2,3-Dihydroxy-3-methylpentanoate <=> (S)-3-Methyl-2-oxopentanoic acid. (R)-2,3-Dihydroxy-3-methylpentanoate <=> (S)-3-Methyl-2-oxopentanoic acid + H2O (R05070, EC 4.2.1.9). Catalysed by dihydroxy-acid dehydratase: BBBR_1453.
10. (S)-3-Methyl-2-oxopentanoic acid <=> L-Isoleucine. L-Isoleucine + 2-Oxoglutarate <=> (S)-3-Methyl-2-oxopentanoic acid + L-Glutamate (R02199, EC 2.6.1.42). Catalysed by branched-chain amino acid aminotransferase: BBBR_0888.

De novo purine biosynthesis, PRPP + glutamine => IMP (module M00048, complete in this genome)
1. 5-Phospho-alpha-D-ribose 1-diphosphate + L-Glutamine <=> 5-Phosphoribosylamine. 5-Phosphoribosylamine + Diphosphate + L-Glutamate <=> L-Glutamine + 5-Phospho-alpha-D-ribose 1-diphosphate + H2O (R01072, EC 2.4.2.14). Catalysed by amidophosphoribosyltransferase: BBBR_0514.
2. 5-Phosphoribosylamine <=> 5'-Phosphoribosylglycinamide. ATP + 5-Phosphoribosylamine + Glycine <=> ADP + Orthophosphate + 5'-Phosphoribosylglycinamide (R04144, EC 6.3.4.13). Catalysed by phosphoribosylamine---glycine ligase: BBBR_0512.
3. 5'-Phosphoribosylglycinamide <=> 5'-Phosphoribosyl-N-formylglycinamide. Formate + ATP + 5'-Phosphoribosylglycinamide <=> ADP + Orthophosphate + 5'-Phosphoribosyl-N-formylglycinamide (R06974, EC 6.3.1.21). Catalysed by phosphoribosylglycinamide formyltransferase 2: BBBR_0528.
4. 5'-Phosphoribosyl-N-formylglycinamide <=> 2-(Formamido)-N1-(5'-phosphoribosyl)acetamidine. ATP + 5'-Phosphoribosyl-N-formylglycinamide + L-Glutamine + H2O <=> ADP + Orthophosphate + 2-(Formamido)-N1-(5'-phosphoribosyl)acetamidine + L-Glutamate (R04463, EC 6.3.5.3). Catalysed by phosphoribosylformylglycinamidine synthase: BBBR_0526.
5. 2-(Formamido)-N1-(5'-phosphoribosyl)acetamidine <=> Aminoimidazole ribotide. ATP + 2-(Formamido)-N1-(5'-phosphoribosyl)acetamidine <=> ADP + Orthophosphate + Aminoimidazole ribotide (R04208, EC 6.3.3.1). Catalysed by phosphoribosylformylglycinamidine cyclo-ligase: BBBR_0513.
6. Aminoimidazole ribotide <=> 5-Carboxyamino-1-(5-phospho-D-ribosyl)imidazole. ATP + Aminoimidazole ribotide + HCO3- <=> ADP + Orthophosphate + 5-Carboxyamino-1-(5-phospho-D-ribosyl)imidazole (R07404, EC 6.3.4.18). Catalysed by 5-(carboxyamino)imidazole ribonucleotide synthase: BBBR_0495.
7. 5-Carboxyamino-1-(5-phospho-D-ribosyl)imidazole <=> 1-(5-Phospho-D-ribosyl)-5-amino-4-imidazolecarboxylate (R07405, EC 5.4.99.18). Catalysed by 5-(carboxyamino)imidazole ribonucleotide mutase: BBBR_0494.
8. 1-(5-Phospho-D-ribosyl)-5-amino-4-imidazolecarboxylate <=> 1-(5'-Phosphoribosyl)-5-amino-4-(N-succinocarboxamide)-imidazole. ATP + 1-(5-Phospho-D-ribosyl)-5-amino-4-imidazolecarboxylate + L-Aspartate <=> ADP + Orthophosphate + 1-(5'-Phosphoribosyl)-5-amino-4-(N-succinocarboxamide)-imidazole (R04591, EC 6.3.2.6). Catalysed by phosphoribosylaminoimidazole-succinocarboxamide synthase: BBBR_0527.
9. 1-(5'-Phosphoribosyl)-5-amino-4-(N-succinocarboxamide)-imidazole <=> 1-(5'-Phosphoribosyl)-5-amino-4-imidazolecarboxamide. 1-(5'-Phosphoribosyl)-5-amino-4-(N-succinocarboxamide)-imidazole <=> Fumarate + 1-(5'-Phosphoribosyl)-5-amino-4-imidazolecarboxamide (R04559, EC 4.3.2.2). Catalysed by adenylosuccinate lyase: BBBR_1433.
10. 1-(5'-Phosphoribosyl)-5-amino-4-imidazolecarboxamide <=> 1-(5'-Phosphoribosyl)-5-formamido-4-imidazolecarboxamide. 10-Formyltetrahydrofolate + 1-(5'-Phosphoribosyl)-5-amino-4-imidazolecarboxamide <=> Tetrahydrofolate + 1-(5'-Phosphoribosyl)-5-formamido-4-imidazolecarboxamide (R04560, EC 2.1.2.3). Catalysed by phosphoribosylaminoimidazolecarboxamide formyltransferase / IMP cyclohydrolase: BBBR_0970.
11. 1-(5'-Phosphoribosyl)-5-formamido-4-imidazolecarboxamide <=> IMP. IMP + H2O <=> 1-(5'-Phosphoribosyl)-5-formamido-4-imidazolecarboxamide (R01127, EC 3.5.4.10). Catalysed by phosphoribosylaminoimidazolecarboxamide formyltransferase / IMP cyclohydrolase: BBBR_0970.

Lysine biosynthesis, succinyl-DAP pathway, aspartate => lysine (module M00016, complete in this genome)
1. L-Aspartate <=> 4-Phospho-L-aspartate. ATP + L-Aspartate <=> ADP + 4-Phospho-L-aspartate (R00480, EC 2.7.2.4). Catalysed by aspartate kinase: BBBR_0132.
2. 4-Phospho-L-aspartate <=> L-Aspartate 4-semialdehyde. L-Aspartate 4-semialdehyde + Orthophosphate + NADP+ <=> 4-Phospho-L-aspartate + NADPH + H+ (R02291, EC 1.2.1.11). Catalysed by aspartate-semialdehyde dehydrogenase: BBBR_0134.
3. L-Aspartate 4-semialdehyde <=> (2S,4S)-4-Hydroxy-2,3,4,5-tetrahydrodipicolinate. L-Aspartate 4-semialdehyde + Pyruvate <=> (2S,4S)-4-Hydroxy-2,3,4,5-tetrahydrodipicolinate + H2O (R10147, EC 4.3.3.7). Catalysed by 4-hydroxy-tetrahydrodipicolinate synthase: BBBR_0144, BBBR_0432.
4. (2S,4S)-4-Hydroxy-2,3,4,5-tetrahydrodipicolinate <=> 2,3,4,5-Tetrahydrodipicolinate. 2,3,4,5-Tetrahydrodipicolinate + NAD+ + H2O <=> (2S,4S)-4-Hydroxy-2,3,4,5-tetrahydrodipicolinate + NADH + H+ (R04198, EC 1.17.1.8). Catalysed by 4-hydroxy-tetrahydrodipicolinate reductase: BBBR_0431. Alternatively: 2,3,4,5-Tetrahydrodipicolinate + NADP+ + H2O <=> (2S,4S)-4-Hydroxy-2,3,4,5-tetrahydrodipicolinate + NADPH + H+ (R04199, EC 1.17.1.8). Catalysed by 4-hydroxy-tetrahydrodipicolinate reductase: BBBR_0431.
5. 2,3,4,5-Tetrahydrodipicolinate <=> N-Succinyl-2-L-amino-6-oxoheptanedioate. Succinyl-CoA + 2,3,4,5-Tetrahydrodipicolinate + H2O <=> CoA + N-Succinyl-2-L-amino-6-oxoheptanedioate (R04365, EC 2.3.1.117). Catalysed by 2,3,4,5-tetrahydropyridine-2,6-dicarboxylate N-succinyltransferase: BBBR_1498.
6. N-Succinyl-2-L-amino-6-oxoheptanedioate <=> N-Succinyl-LL-2,6-diaminoheptanedioate. N-Succinyl-LL-2,6-diaminoheptanedioate + 2-Oxoglutarate <=> N-Succinyl-2-L-amino-6-oxoheptanedioate + L-Glutamate (R04475, EC 2.6.1.17). Catalysed by acetylornithine/N-succinyldiaminopimelate aminotransferase: BBBR_0633.
7. N-Succinyl-LL-2,6-diaminoheptanedioate <=> LL-2,6-Diaminoheptanedioate. N-Succinyl-LL-2,6-diaminoheptanedioate + H2O <=> Succinate + LL-2,6-Diaminoheptanedioate (R02734, EC 3.5.1.18). Catalysed by succinyl-diaminopimelate desuccinylase: BBBR_1739.
8. LL-2,6-Diaminoheptanedioate <=> meso-2,6-Diaminoheptanedioate (R02735, EC 5.1.1.7). Catalysed by diaminopimelate epimerase: BBBR_0594.
9. meso-2,6-Diaminoheptanedioate <=> L-Lysine. meso-2,6-Diaminoheptanedioate <=> L-Lysine + CO2 (R00451, EC 4.1.1.20). Catalysed by diaminopimelate decarboxylase: BBBR_1756.

Methionine biosynthesis, aspartate => homoserine => methionine (module M00017, complete in this genome)
1. L-Aspartate <=> 4-Phospho-L-aspartate. Reaction R00480 (BBBR_0132), as in step 1 of module M00016.
2. 4-Phospho-L-aspartate <=> L-Aspartate 4-semialdehyde. Reaction R02291 (BBBR_0134), as in step 2 of module M00016.
3. L-Aspartate 4-semialdehyde <=> L-Homoserine. L-Homoserine + NAD+ <=> L-Aspartate 4-semialdehyde + NADH + H+ (R01773, EC 1.1.1.3). Catalysed by homoserine dehydrogenase: BBBR_1753. Alternatively: L-Homoserine + NADP+ <=> L-Aspartate 4-semialdehyde + NADPH + H+ (R01775, EC 1.1.1.3). Catalysed by homoserine dehydrogenase: BBBR_1753.
4. L-Homoserine <=> O-Succinyl-L-homoserine. Succinyl-CoA + L-Homoserine <=> CoA + O-Succinyl-L-homoserine (R01777, EC 2.3.1.46). Catalysed by homoserine O-succinyltransferase/O-acetyltransferase: BBBR_0259.
5. O-Succinyl-L-homoserine <=> L-Cystathionine. O-Succinyl-L-homoserine + L-Cysteine <=> L-Cystathionine + Succinate (R03260, EC 2.5.1.48). Catalysed by cystathionine gamma-synthase: BBBR_0463.
6. From the product of step 3: L-Homoserine <=> O-Phospho-L-homoserine. ATP + L-Homoserine <=> ADP + O-Phospho-L-homoserine (R01771, EC 2.7.1.39). Catalysed by homoserine kinase: BBBR_1752.
7. O-Phospho-L-homoserine <=> L-Cystathionine. Reaction R13363. No gene is listed for this step.
8. L-Cystathionine <=> L-Homocysteine. L-Cystathionine + H2O <=> L-Homocysteine + Ammonia + Pyruvate (R01286, EC 4.4.1.13). Catalysed by cysteine-S-conjugate beta-lyase: BBBR_0586; cysteine-S-conjugate beta-lyase: BBBR_0765.
9. L-Homocysteine <=> L-Methionine. 5-Methyltetrahydropteroyltri-L-glutamate + L-Homocysteine <=> Tetrahydropteroyltri-L-glutamate + L-Methionine (R04405, EC 2.1.1.14). Catalysed by 5-methyltetrahydropteroyltriglutamate--homocysteine methyltransferase: BBBR_0917.

De novo pyrimidine biosynthesis, glutamine (+ PRPP) => UMP (module M00051, complete in this genome)
1. L-Glutamine <=> Carbamoyl phosphate. 2 ATP + L-Glutamine + HCO3- + H2O <=> 2 ADP + Orthophosphate + L-Glutamate + Carbamoyl phosphate (R00575, EC 6.3.5.5). Catalysed by carbamoyl-phosphate synthase large subunit: BBBR_0579; carbamoyl-phosphate synthase small subunit: BBBR_0578.
2. Carbamoyl phosphate <=> N-Carbamoyl-L-aspartate. Carbamoyl phosphate + L-Aspartate <=> Orthophosphate + N-Carbamoyl-L-aspartate (R01397, EC 2.1.3.2). Catalysed by aspartate carbamoyltransferase catalytic subunit: BBBR_0921; aspartate carbamoyltransferase regulatory subunit: BBBR_0922.
3. N-Carbamoyl-L-aspartate <=> (S)-Dihydroorotate. (S)-Dihydroorotate + H2O <=> N-Carbamoyl-L-aspartate (R01993, EC 3.5.2.3). Catalysed by dihydroorotase: BBBR_0923.
4. (S)-Dihydroorotate <=> Orotate. (S)-Dihydroorotate + Quinone <=> Orotate + Hydroquinone (R01868, EC 1.3.5.2). Catalysed by dihydroorotate dehydrogenase: BBBR_0412. Alternatively: (S)-Dihydroorotate + NAD+ <=> Orotate + H+ + NADH (R01869, EC 1.3.1.14). Catalysed by dihydroorotate dehydrogenase electron transfer subunit: BBBR_0925; dihydroorotate dehydrogenase (NAD+) catalytic subunit: BBBR_0926.
5. Orotate + 5-Phospho-alpha-D-ribose 1-diphosphate <=> Orotidine 5'-phosphate. Orotidine 5'-phosphate + Diphosphate <=> Orotate + 5-Phospho-alpha-D-ribose 1-diphosphate (R01870, EC 2.4.2.10). Catalysed by orotate phosphoribosyltransferase: BBBR_0229, BBBR_0927.
6. Orotidine 5'-phosphate <=> UMP. Orotidine 5'-phosphate <=> UMP + CO2 (R00965, EC 4.1.1.23). Catalysed by orotidine-5'-phosphate decarboxylase: BBBR_0580, BBBR_0924.

Citrate cycle, first carbon oxidation, oxaloacetate => 2-oxoglutarate (module M00010, complete in this genome)
1. Oxaloacetate + Acetyl-CoA <=> Citrate. Citrate + CoA <=> Acetyl-CoA + H2O + Oxaloacetate (R00351, EC 2.3.3.1). Catalysed by citrate synthase: BBBR_1499.
2. Citrate <=> Isocitrate. Citrate <=> cis-Aconitate + H2O (R01325, EC 4.2.1.3). Catalysed by aconitate hydratase: BBBR_1194. Then: Isocitrate <=> cis-Aconitate + H2O (R01900, EC 4.2.1.3). Catalysed by aconitate hydratase: BBBR_1194. Alternatively: Citrate <=> Isocitrate (R01324, EC 4.2.1.3). Catalysed by aconitate hydratase: BBBR_1194.
3. Isocitrate <=> 2-Oxoglutarate. Isocitrate + NADP+ <=> Oxalosuccinate + NADPH + H+ (R01899, EC 1.1.1.42). Catalysed by isocitrate dehydrogenase: BBBR_1063. Then: Oxalosuccinate <=> 2-Oxoglutarate + CO2 (R00268, EC 1.1.1.42). Catalysed by isocitrate dehydrogenase: BBBR_1063. Alternatively: Isocitrate + NADP+ <=> 2-Oxoglutarate + CO2 + NADPH + H+ (R00267, EC 1.1.1.42). Catalysed by isocitrate dehydrogenase: BBBR_1063.

UDP-MurNAc biosynthesis, Fru-6P => UDP-MurNAc (module M00995, complete in this genome)
1. D-Fructose 6-phosphate <=> D-Glucosamine 6-phosphate. L-Glutamine + D-Fructose 6-phosphate <=> L-Glutamate + D-Glucosamine 6-phosphate (R00768, EC 2.6.1.16). Catalysed by glutamine---fructose-6-phosphate transaminase (isomerizing): BBBR_0448.
2. D-Glucosamine 6-phosphate <=> alpha-D-Glucosamine 1-phosphate. alpha-D-Glucosamine 1-phosphate <=> D-Glucosamine 6-phosphate (R02060, EC 5.4.2.10). Catalysed by phosphoglucosamine mutase: BBBR_0435.
3. alpha-D-Glucosamine 1-phosphate <=> N-Acetyl-alpha-D-glucosamine 1-phosphate. Acetyl-CoA + alpha-D-Glucosamine 1-phosphate <=> CoA + N-Acetyl-alpha-D-glucosamine 1-phosphate (R05332, EC 2.3.1.157). Catalysed by bifunctional UDP-N-acetylglucosamine pyrophosphorylase / glucosamine-1-phosphate N-acetyltransferase: BBBR_0745.
4. N-Acetyl-alpha-D-glucosamine 1-phosphate <=> UDP-N-acetyl-alpha-D-glucosamine. UTP + N-Acetyl-alpha-D-glucosamine 1-phosphate <=> Diphosphate + UDP-N-acetyl-alpha-D-glucosamine (R00416, EC 2.7.7.23). Catalysed by bifunctional UDP-N-acetylglucosamine pyrophosphorylase / glucosamine-1-phosphate N-acetyltransferase: BBBR_0745.
5. UDP-N-acetyl-alpha-D-glucosamine <=> UDP-N-acetyl-3-(1-carboxyvinyl)-D-glucosamine. Phosphoenolpyruvate + UDP-N-acetyl-alpha-D-glucosamine <=> UDP-N-acetyl-3-(1-carboxyvinyl)-D-glucosamine + Orthophosphate (R00660, EC 2.5.1.7). Catalysed by UDP-N-acetylglucosamine 1-carboxyvinyltransferase: BBBR_1760.
6. UDP-N-acetyl-3-(1-carboxyvinyl)-D-glucosamine <=> UDP-N-acetylmuramate. UDP-N-acetylmuramate + NAD+ <=> UDP-N-acetyl-3-(1-carboxyvinyl)-D-glucosamine + NADH + H+ (R03191, EC 1.3.1.98). Catalysed by UDP-N-acetylmuramate dehydrogenase: BBBR_1674. Alternatively: UDP-N-acetylmuramate + NADP+ <=> UDP-N-acetyl-3-(1-carboxyvinyl)-D-glucosamine + NADPH + H+ (R03192, EC 1.3.1.98). Catalysed by UDP-N-acetylmuramate dehydrogenase: BBBR_1674.

Glycolysis, core module involving three-carbon compounds (module M00002, complete in this genome)
1. Glycerone phosphate <=> D-Glyceraldehyde 3-phosphate. D-Glyceraldehyde 3-phosphate <=> Glycerone phosphate (R01015, EC 5.3.1.1). Catalysed by triosephosphate isomerase (TIM): BBBR_0945.
2. D-Glyceraldehyde 3-phosphate <=> 3-Phospho-D-glyceroyl phosphate. D-Glyceraldehyde 3-phosphate + Orthophosphate + NAD+ <=> 3-Phospho-D-glyceroyl phosphate + NADH + H+ (R01061, EC 1.2.1.12). Catalysed by glyceraldehyde 3-phosphate dehydrogenase (phosphorylating): BBBR_1232.
3. 3-Phospho-D-glyceroyl phosphate <=> 3-Phospho-D-glycerate. ATP + 3-Phospho-D-glycerate <=> ADP + 3-Phospho-D-glyceroyl phosphate (R01512, EC 2.7.2.3). Catalysed by phosphoglycerate kinase: BBBR_0944.
4. 3-Phospho-D-glycerate <=> 2-Phospho-D-glycerate. 2-Phospho-D-glycerate <=> 3-Phospho-D-glycerate (R01518, EC 5.4.2.11). Catalysed by 2,3-bisphosphoglycerate-dependent phosphoglycerate mutase: BBBR_1088, BBBR_1573.
5. 2-Phospho-D-glycerate <=> Phosphoenolpyruvate. 2-Phospho-D-glycerate <=> Phosphoenolpyruvate + H2O (R00658, EC 4.2.1.11). Catalysed by enolase 1/2/3: BBBR_0675.
6. Phosphoenolpyruvate <=> Pyruvate. ATP + Pyruvate <=> ADP + Phosphoenolpyruvate (R00200, EC 2.7.1.40). Catalysed by pyruvate kinase: BBBR_0709.

Ornithine biosynthesis, glutamate => ornithine (module M00028, complete in this genome)
1. L-Glutamate <=> N-Acetyl-L-glutamate. Acetyl-CoA + L-Glutamate <=> CoA + N-Acetyl-L-glutamate (R00259, EC 2.3.1.1). Catalysed by glutamate N-acetyltransferase / amino-acid N-acetyltransferase: BBBR_0631.
2. N-Acetyl-L-glutamate <=> N-Acetyl-L-glutamate 5-phosphate. ATP + N-Acetyl-L-glutamate <=> ADP + N-Acetyl-L-glutamate 5-phosphate (R02649, EC 2.7.2.8). Catalysed by acetylglutamate kinase: BBBR_0632.
3. N-Acetyl-L-glutamate 5-phosphate <=> N-Acetyl-L-glutamate 5-semialdehyde. N-Acetyl-L-glutamate 5-semialdehyde + Orthophosphate + NADP+ <=> N-Acetyl-L-glutamate 5-phosphate + NADPH + H+ (R03443, EC 1.2.1.38). Catalysed by N-acetyl-gamma-glutamyl-phosphate reductase: BBBR_0630.
4. N-Acetyl-L-glutamate 5-semialdehyde <=> N-Acetylornithine. N-Acetylornithine + 2-Oxoglutarate <=> N-Acetyl-L-glutamate 5-semialdehyde + L-Glutamate (R02283, EC 2.6.1.11). Catalysed by acetylornithine/N-succinyldiaminopimelate aminotransferase: BBBR_0633.
5. N-Acetylornithine <=> L-Ornithine. N-Acetylornithine + L-Glutamate <=> L-Ornithine + N-Acetyl-L-glutamate (R02282, EC 2.3.1.35). Catalysed by glutamate N-acetyltransferase / amino-acid N-acetyltransferase: BBBR_0631.

NAD biosynthesis, aspartate => quinolinate => NAD (module M00115, complete in this genome)
1. L-Aspartate <=> Iminoaspartate. L-Aspartate + Oxygen <=> Iminoaspartate + Hydrogen peroxide (R00481, EC 1.4.3.16). Catalysed by L-aspartate oxidase: BBBR_1219.
2. Iminoaspartate <=> Quinolinate. Quinolinate + 2 H2O + Orthophosphate <=> Iminoaspartate + Glycerone phosphate (R04292, EC 2.5.1.72). Catalysed by quinolinate synthase: BBBR_1220.
3. Quinolinate <=> Nicotinate D-ribonucleotide. Nicotinate D-ribonucleotide + Diphosphate + CO2 <=> Quinolinate + 5-Phospho-alpha-D-ribose 1-diphosphate (R03348, EC 2.4.2.19). Catalysed by nicotinate-nucleotide pyrophosphorylase (carboxylating): BBBR_1218.
4. Nicotinate D-ribonucleotide <=> Deamino-NAD+. ATP + Nicotinate D-ribonucleotide <=> Diphosphate + Deamino-NAD+ (R03005, EC 2.7.7.18). Catalysed by nicotinate-nucleotide adenylyltransferase: BBBR_0667.
5. Deamino-NAD+ <=> NAD+. ATP + Deamino-NAD+ + L-Glutamine + H2O <=> AMP + Diphosphate + NAD+ + L-Glutamate (R00257, EC 6.3.5.1). Catalysed by NAD+ synthase (glutamine-hydrolysing): BBBR_0753.

UDP-Glc biosynthesis, Glc => UDP-Glc (module M00549, complete in this genome)
1. alpha-D-Glucose <=> alpha-D-Glucose 6-phosphate. ATP + alpha-D-Glucose <=> ADP + alpha-D-Glucose 6-phosphate (R01786, EC 2.7.1.2). Catalysed by glucokinase: BBBR_0137, BBBR_0808, BBBR_1249, BBBR_1526. Alternatively: Polyphosphate + alpha-D-Glucose <=> Polyphosphate + alpha-D-Glucose 6-phosphate (R02189, EC 2.7.1.63). Catalysed by polyphosphate glucokinase: BBBR_1380.
2. alpha-D-Glucose 6-phosphate <=> D-Glucose 1-phosphate. D-Glucose 1-phosphate <=> alpha-D-Glucose 6-phosphate (R00959, EC 5.4.2.2). Catalysed by phosphoglucomutase: BBBR_1594.
3. D-Glucose 1-phosphate <=> UDP-glucose. UTP + D-Glucose 1-phosphate <=> Diphosphate + UDP-glucose (R00289, EC 2.7.7.9). Catalysed by UTP--glucose-1-phosphate uridylyltransferase: BBBR_0975.

Galactose degradation, Leloir pathway, galactose => alpha-D-glucose-1P (module M00632, complete in this genome)
1. D-Galactose <=> alpha-D-Galactose (R10619, EC 5.1.3.3). Catalysed by aldose 1-epimerase: BBBR_1235, BBBR_1236.
2. alpha-D-Galactose <=> alpha-D-Galactose 1-phosphate. ATP + alpha-D-Galactose <=> ADP + alpha-D-Galactose 1-phosphate (R01092, EC 2.7.1.6). Catalysed by galactokinase: BBBR_0415.
3. alpha-D-Galactose 1-phosphate + UDP-glucose <=> UDP-alpha-D-galactose + D-Glucose 1-phosphate. UDP-glucose + alpha-D-Galactose 1-phosphate <=> D-Glucose 1-phosphate + UDP-alpha-D-galactose (R00955, EC 2.7.7.12). Catalysed by UDPglucose--hexose-1-phosphate uridylyltransferase: BBBR_0414, BBBR_1883.
4. UDP-alpha-D-galactose <=> UDP-glucose. UDP-glucose <=> UDP-alpha-D-galactose (R00291, EC 5.1.3.2). Catalysed by UDP-glucose 4-epimerase: BBBR_1584.

Leucine biosynthesis, 2-oxoisovalerate => 2-oxoisocaproate (module M00432, complete in this genome)
1. 3-Methyl-2-oxobutanoic acid + Acetyl-CoA <=> alpha-Isopropylmalate. alpha-Isopropylmalate + CoA <=> Acetyl-CoA + 3-Methyl-2-oxobutanoic acid + H2O (R01213, EC 2.3.3.13). Catalysed by 2-isopropylmalate synthase: BBBR_0151.
2. alpha-Isopropylmalate => (2R,3S)-3-Isopropylmalate. alpha-Isopropylmalate <=> 2-Isopropylmaleate + H2O (R03968, EC 4.2.1.33). Catalysed by 3-isopropylmalate/(R)-2-methylmalate dehydratase large subunit: BBBR_1771; 3-isopropylmalate/(R)-2-methylmalate dehydratase small subunit: BBBR_1770. Then: (2R,3S)-3-Isopropylmalate <=> 2-Isopropylmaleate + H2O (R04001, EC 4.2.1.33). Catalysed by 3-isopropylmalate/(R)-2-methylmalate dehydratase large subunit: BBBR_1771; 3-isopropylmalate/(R)-2-methylmalate dehydratase small subunit: BBBR_1770.
3. (2R,3S)-3-Isopropylmalate <=> 4-Methyl-2-oxopentanoate. (2R,3S)-3-Isopropylmalate + NAD+ <=> (2S)-2-Isopropyl-3-oxosuccinate + NADH + H+ (R04426, EC 1.1.1.85). Catalysed by 3-isopropylmalate dehydrogenase: BBBR_0407. Then: 4-Methyl-2-oxopentanoate + CO2 <=> (2S)-2-Isopropyl-3-oxosuccinate (R01652). Non-enzymatic.

dTDP-L-Rha biosynthesis, Glc-1P => dTDP-L-Rha (module M00793, complete in this genome)
1. D-Glucose 1-phosphate <=> dTDP-glucose. dTTP + D-Glucose 1-phosphate <=> Diphosphate + dTDP-glucose (R02328, EC 2.7.7.24). Catalysed by glucose-1-phosphate thymidylyltransferase: BBBR_1811.
2. dTDP-glucose <=> dTDP-4-oxo-6-deoxy-D-glucose. dTDP-glucose <=> dTDP-4-oxo-6-deoxy-D-glucose + H2O (R06513, EC 4.2.1.46). Catalysed by dTDP-glucose 4,6-dehydratase: BBBR_1813.
3. dTDP-4-oxo-6-deoxy-D-glucose <=> dTDP-4-dehydro-beta-L-rhamnose (R06514, EC 5.1.3.13). Catalysed by dTDP-4-dehydrorhamnose 3,5-epimerase/reductase: BBBR_1812.
